One subsystem of BY (cumbof/muODE), a genome-scale metabolic model of an organism or community that the file does not name: 5 reactions and 5 genes.

1. Glycerone phosphate phosphohydrolase (alkaline optimum), EC 3.1.3.2, 3.1.3.1
   H2O + Glycerone-phosphate => Phosphate + Glycerone  (cytosol)
   Genes: CM170637_1_1328 or CM170637_1_1662 or CM170637_1_2640 or CM170637_1_4919 or CM170637_1_536

2. thiamin monophosphate phosphohydrolase, EC 3.1.3.2, 3.1.3.1
   H2O + Thiamine phosphate => Phosphate + Thiamin  (cytosol)
   Genes: CM170637_1_1328 or CM170637_1_1662 or CM170637_1_2640 or CM170637_1_4919 or CM170637_1_536

3. 4-Nitrophenyl phosphate phosphohydrolase, EC 3.1.3.2, 3.1.3.1
   H2O + 4-Nitrophenyl phosphate => Phosphate + PNP  (cytosol)
   Genes: CM170637_1_1328 or CM170637_1_1662 or CM170637_1_2640 or CM170637_1_4919 or CM170637_1_536

4. 2-Amino-4-hydroxy-6-(erythro-1,2,3-trihydroxypropyl) dihydropteridine triphosphate phosphohydrolase (alkaline optimum), EC 3.1.3.2, 3.1.3.1
   3 H2O + 7,8-Dihydroneopterin 3'-triphosphate => 3 Phosphate + 2 H+ + Dihydroneopterin  (cytosol)
   Genes: CM170637_1_1328 or CM170637_1_1662 or CM170637_1_2640 or CM170637_1_4919 or CM170637_1_536

5. alkaline phosphatase, EC 3.1.3.2, 3.1.3.1
   H2O + ethylphosphate => Phosphate + Ethanol  (cytosol)
   Genes: CM170637_1_1328 or CM170637_1_1662 or CM170637_1_2640 or CM170637_1_4919 or CM170637_1_536

Genes: CM170637_1_1328, CM170637_1_1662, CM170637_1_2640, CM170637_1_4919, CM170637_1_536

Subsystem: diethylphosphate degradation